Cardiolipin Biosynthesis CL(18:4(6Z,9Z,12Z,15Z)/22:5(4Z,7Z,10Z,13Z,16Z)/20:3(11Z,14Z,17Z)/20:4(5Z,8Z,11Z,14Z)) (SMP0339888)

Organism: Mus musculus
Category: Metabolite Pathway / Metabolic

Summary:
Cardiolipin (CL) is an important component of the inner mitochondrial membrane where it constitutes about 20% of the total lipid composition. It is essential for the optimal function of numerous enzymes that are involved in mitochondrial energy metabolism (Wikipedia). Cardiolipin biosynthesis occurs mainly in the mitochondria, but there also exists an alternative synthesis route for CDP-diacylglycerol that takes place in the endoplasmic reticulum. This second route may supplement this pathway. All membrane-localized enzymes are coloured dark green in the image. First, dihydroxyacetone phosphate (or glycerone phosphate) from glycolysis is used by the cytosolic enzyme glycerol-3-phosphate dehydrogenase [NAD(+)] to synthesize sn-glycerol 3-phosphate. Second, the mitochondrial outer membrane enzyme glycerol-3-phosphate acyltransferase esterifies an acyl-group to the sn-1 position of sn-glycerol 3-phosphate to form 1-acyl-sn-glycerol 3-phosphate (lysophosphatidic acid or LPA). Third, the enzyme 1-acyl-sn-glycerol-3-phosphate acyltransferase converts LPA into phosphatidic acid (PA or 1,2-diacyl-sn-glycerol 3-phosphate) by esterifying an acyl-group to the sn-2 position of the glycerol backbone. PA is then transferred to the inner mitochondrial membrane to continue cardiolipin synthesis. Fourth, magnesium-dependent phosphatidate cytidylyltransferase catalyzes the conversion of PA into CDP-diacylglycerol. Fifth, CDP-diacylglycerol--glycerol-3-phosphate 3-phosphatidyltransferase synthesizes phosphatidylglycerophosphate (PGP). Sixth, phosphatidylglycerophosphatase and protein-tyrosine phosphatase dephosphorylates PGP to form phosphatidylglycerol (PG). Last, cardiolipin synthase catalyzes the synthesis of cardiolipin by transferring a phosphatidyl group from a second CDP-diacylglycerol to PG. It requires a divalent metal cation cofactor.

References:
PMID 3027100, PMID 3755721, PMID 3015943, PMID 1721057, PMID 16682971, PMID 16141072